# Metabolic pathways - Tripterygium wilfordii (thunder duke vine) (part 10 of 10)
KEGG pathway twl01100
Organism: Tripterygium wilfordii (thunder duke vine) (Eukaryotes > Plants > Eudicots > Bittersweet family)
Genes are placed on KEGG's reference pathway by orthology. The organism may not use every step.

Further reactions:
* 1D-myo-Inositol 3,4,5,6-tetrakisphosphate <=> 1D-myo-Inositol 1,3,4,5,6-pentakisphosphate. ATP + 1D-myo-Inositol 3,4,5,6-tetrakisphosphate <=> ADP + 1D-myo-Inositol 1,3,4,5,6-pentakisphosphate (R03479, EC 2.7.1.134). Catalysed by inositol-1,3,4-trisphosphate 5/6-kinase / inositol-tetrakisphosphate 1-kinase: 120010882.
* 2-Hydroxyglutarate <=> 2-Oxoglutarate. 2-Hydroxyglutarate + FAD <=> 2-Oxoglutarate + FADH2 (R03534, EC 1.1.99.2). Catalysed by 2-hydroxyglutarate dehydrogenase: 119986884.
* 3'-AMP <=> Adenosine. 3'-AMP + H2O <=> Adenosine + Orthophosphate (R01562, EC 3.1.3.6). Catalysed by 5'/3'-nucleotidase: 119998910, 120001563, 120004592, 120014603.
* 3'-UMP <=> Uridine. 3'-UMP + H2O <=> Uridine + Orthophosphate (R01877, EC 3.1.3.6). Catalysed by 5'/3'-nucleotidase: 119998910, 120001563, 120004592, 120014603.
* Cyanate <=> Carbamate. Cyanate + H+ + HCO3- <=> CO2 + Carbamate (R03546, EC 4.2.1.104). Catalysed by cyanate lyase: 120014660, 120014663.
* Carbamate <=> Carbamoyl phosphate. ATP + Carbamate <=> ADP + Carbamoyl phosphate (R01395, EC 6.3.5.5). Catalysed by carbamoyl-phosphate synthase large subunit: 119991108, 120015259; carbamoyl-phosphate synthase small subunit: 120002997.
* L-Selenocysteine <=> L-Alanine + Hydrogen selenide. L-Selenocysteine + Reduced acceptor <=> Hydrogen selenide + L-Alanine + Acceptor (R03599, EC 4.4.1.16). Catalysed by cysteine desulfurase / selenocysteine lyase: 119990639.
* (9Z,11E)-(13S)-13-Hydroperoxyoctadeca-9,11-dienoic acid <=> Linoleate. Linoleate + Oxygen <=> (9Z,11E)-(13S)-13-Hydroperoxyoctadeca-9,11-dienoic acid (R03626, EC 1.13.11.12). Catalysed by lipoxygenase: 119996826, 120000534.
* Linoleate <=> Phosphatidylcholine. Phosphatidylcholine + H2O <=> 1-Acyl-sn-glycero-3-phosphocholine + Linoleate (R07064, EC 3.1.1.4). Catalysed by secretory phospholipase A2: 120006318; TAG lipase / steryl ester hydrolase / phospholipase A2 / LPA acyltransferase: 119995164, 119998351.
* Glutaminyl-tRNA <=> L-Glutamine. ATP + L-Glutamine + tRNA(Gln) <=> AMP + Diphosphate + Glutaminyl-tRNA (R03652, EC 6.1.1.18). Catalysed by glutaminyl-tRNA synthetase: 119991323, 120001210.
* Aminoacetone <=> Methylglyoxal. Aminoacetone + H2O + Oxygen <=> Methylglyoxal + Ammonia + Hydrogen peroxide (R02529, EC 1.4.3.21). Catalysed by primary-amine oxidase: 119981033, 119985177, 119987324, 120000045, 120000913, 120004509, 120015214, 120015215, 120015727.
* Tryparedoxin <=> Tryparedoxin disulfide. 2'-Deoxyribonucleoside diphosphate + Tryparedoxin disulfide + H2O <=> Ribonucleoside diphosphate + Tryparedoxin (R08363, EC 1.17.4.1). Catalysed by ribonucleoside-diphosphate reductase subunit M1: 119992100, 120008415; ribonucleoside-diphosphate reductase subunit M2: 119996208, 119996356, 120013504.
* Protein lysine <=> Protein N6-methyl-L-lysine. Protein lysine + S-Adenosyl-L-methionine <=> Protein N6-methyl-L-lysine + S-Adenosyl-L-homocysteine (R03875, EC 2.1.1.354, 2.1.1.355, 2.1.1.356, 2.1.1.357, 2.1.1.368, 2.1.1.369, 2.1.1.60). Catalysed by [histone H3]-lysine9 N-trimethyltransferase EHMT: 119986507, 120000506, 120015248, 120016842, 120017272; [histone H3]-lysine4/36 N-trimethyltransferase SMYD: 120011368; [histone H3]-lysine27 N-trimethyltransferase EZH2: 120000074; [histone H3]-lysine36 N-dimethyltransferase SETMAR: 119992859; calmodulin-lysine N-methyltransferase: 120001038; [histone H3]-lysine4 N-trimethyltransferase ATXR3: 120000774, 120006791; [histone H3]-lysine9 N-dimethyltransferase: 119990874, 119998685, 120012928; [histone H3]-lysine27 N-methyltransferase: 119986021, 120004550.
* Protein N6-methyl-L-lysine <=> Protein N6,N6-dimethyl-L-lysine. S-Adenosyl-L-methionine + Protein N6-methyl-L-lysine <=> S-Adenosyl-L-homocysteine + Protein N6,N6-dimethyl-L-lysine (R04866, EC 2.1.1.354, 2.1.1.355, 2.1.1.356, 2.1.1.357, 2.1.1.368, 2.1.1.60). Catalysed by [histone H3]-lysine9 N-trimethyltransferase EHMT: 119986507, 120000506, 120015248, 120016842, 120017272; [histone H3]-lysine4/36 N-trimethyltransferase SMYD: 120011368; [histone H3]-lysine27 N-trimethyltransferase EZH2: 120000074; [histone H3]-lysine36 N-dimethyltransferase SETMAR: 119992859; calmodulin-lysine N-methyltransferase: 120001038; [histone H3]-lysine4 N-trimethyltransferase ATXR3: 120000774, 120006791; [histone H3]-lysine9 N-dimethyltransferase: 119990874, 119998685, 120012928.
* Protein N6,N6-dimethyl-L-lysine <=> Protein N6,N6,N6-trimethyl-L-lysine. S-Adenosyl-L-methionine + Protein N6,N6-dimethyl-L-lysine <=> S-Adenosyl-L-homocysteine + Protein N6,N6,N6-trimethyl-L-lysine (R04867, EC 2.1.1.354, 2.1.1.355, 2.1.1.356, 2.1.1.60). Catalysed by [histone H3]-lysine9 N-trimethyltransferase EHMT: 119986507, 120000506, 120015248, 120016842, 120017272; [histone H3]-lysine4/36 N-trimethyltransferase SMYD: 120011368; [histone H3]-lysine27 N-trimethyltransferase EZH2: 120000074; calmodulin-lysine N-methyltransferase: 120001038; [histone H3]-lysine4 N-trimethyltransferase ATXR3: 120000774, 120006791.
* Glutaminyl-tRNA <=> L-Glutamyl-tRNA(Gln). Glutaminyl-tRNA + L-Glutamate + Orthophosphate + ADP <=> L-Glutamyl-tRNA(Gln) + L-Glutamine + ATP + H2O (R03905, EC 6.3.5.7). Catalysed by aspartyl-tRNA(Asn)/glutamyl-tRNA(Gln) amidotransferase subunit A: 119989369; aspartyl-tRNA(Asn)/glutamyl-tRNA(Gln) amidotransferase subunit B: 120015229; aspartyl-tRNA(Asn)/glutamyl-tRNA(Gln) amidotransferase subunit C: 119993583, 119996717.
* 1,4-beta-D-Xylan <=> UDP-D-xylose. UDP-D-xylose + 1,4-beta-D-Xylan <=> UDP + 1,4-beta-D-Xylan (R03928, EC 2.4.2.24). Catalysed by 1,4-beta-D-xylan synthase: 119990602.
* 3'-CMP <=> Cytidine. 3'-CMP + H2O <=> Cytidine + Orthophosphate (R02370, EC 3.1.3.6). Catalysed by 5'/3'-nucleotidase: 119998910, 120001563, 120004592, 120014603.
* 3-Hydroxyisovaleryl-CoA <=> 3-Methylcrotonyl-CoA. 3-Hydroxyisovaleryl-CoA <=> 3-Methylcrotonyl-CoA + H2O (R04137, EC 4.2.1.17). Catalysed by enoyl-CoA hydratase: 120014062.
* Globoside <=> alpha-D-Galactosyl-(1->4)-beta-D-galactosyl-(1->4)-beta-D-glucosyl-(1<->1)-ceramide. alpha-D-Galactosyl-(1->4)-beta-D-galactosyl-(1->4)-beta-D-glucosyl-(1<->1)-ceramide + N-Acetyl-D-galactosamine <=> Globoside + H2O (R04184, EC 3.2.1.52). Catalysed by hexosaminidase: 119981008, 120007841, 120012168, 120013634, 120014388.
* alpha-D-Galactosyl-(1->4)-beta-D-galactosyl-(1->4)-beta-D-glucosyl-(1<->1)-ceramide <=> Lactosylceramide. alpha-D-Galactosyl-(1->4)-beta-D-galactosyl-(1->4)-beta-D-glucosyl-(1<->1)-ceramide + H2O <=> D-Galactose + Lactosylceramide (R03618, EC 3.2.1.22). Catalysed by alpha-galactosidase: 119985404, 120012523.
* (2S,3S)-3-Hydroxy-2-methylbutanoyl-CoA <=> 2-Methylbut-2-enoyl-CoA. (2S,3S)-3-Hydroxy-2-methylbutanoyl-CoA <=> 2-Methylbut-2-enoyl-CoA + H2O (R04204, EC 4.2.1.17). Catalysed by enoyl-CoA hydratase: 120014062.
* 2-Methylbut-2-enoyl-CoA <=> (S)-2-Methylbutanoyl-CoA. (S)-2-Methylbutanoyl-CoA + Acceptor <=> 2-Methylbut-2-enoyl-CoA + Reduced acceptor (R03172, EC 1.3.8.7). Catalysed by acyl-CoA dehydrogenase: 120000006, 120013461.
* CMP-2-aminoethylphosphonate <=> Diacylglyceryl-2-aminoethylphosphonate. CMP-2-aminoethylphosphonate + 1,2-Diacyl-sn-glycerol <=> CMP + Diacylglyceryl-2-aminoethylphosphonate (R04920, EC 2.7.8.1). Catalysed by ethanolaminephosphotransferase: 120002429, 120012521.
* O-1-Alk-1-enyl-2-acyl-sn-glycero-3-phosphoethanolamine <=> 1-Alkenyl-2-acylglycerol. O-1-Alk-1-enyl-2-acyl-sn-glycero-3-phosphoethanolamine + H2O <=> 1-Alkenyl-2-acylglycerol + Ethanolamine phosphate (R07381, EC 3.1.4.3). Catalysed by phospholipase C: 119986005, 120001300.
* O-1-Alk-1-enyl-2-acyl-sn-glycero-3-phosphoethanolamine <=> 1-Alkenyl-2-acylglycerol. O-1-Alk-1-enyl-2-acyl-sn-glycero-3-phosphoethanolamine + CMP <=> 1-Alkenyl-2-acylglycerol + CDP-ethanolamine (R07384, EC 2.7.8.1). Catalysed by ethanolaminephosphotransferase: 120002429, 120012521.
* O-1-Alk-1-enyl-2-acyl-sn-glycero-3-phosphoethanolamine <=> 2-Acyl-1-(1-alkenyl)-sn-glycero-3-phosphate. O-1-Alk-1-enyl-2-acyl-sn-glycero-3-phosphoethanolamine + H2O <=> 2-Acyl-1-(1-alkenyl)-sn-glycero-3-phosphate + Ethanolamine (R07385, EC 3.1.4.4). Catalysed by phospholipase D1/2: 119980407, 119982174, 119982442, 119987020, 119996426, 119999914, 120000228, 120008868, 120010325, 120010960, 120011809, 120015080; phospholipase D3/4: 119997935.
* Phosphatidylinositol-3,4,5-trisphosphate <=> 1-Phosphatidyl-D-myo-inositol 4,5-bisphosphate. Phosphatidylinositol-3,4,5-trisphosphate + H2O <=> 1-Phosphatidyl-D-myo-inositol 4,5-bisphosphate + Orthophosphate (R04513, EC 3.1.3.67). Catalysed by phosphatidylinositol-3,4,5-trisphosphate 3-phosphatase and dual-specificity protein phosphatase PTEN: 119993418, 120002258, 120011732, 120017160.
* D-Galactosyl-N-acetyl-D-galactosaminyl-(N-acetylneuraminyl)-D-galactosyl-D-glucosylceramide <=> N-Acetyl-D-galactosaminyl-(N-acetylneuraminyl)-D-galactosyl-D-glucosylceramide. D-Galactosyl-N-acetyl-D-galactosaminyl-(N-acetylneuraminyl)-D-galactosyl-D-glucosylceramide + H2O <=> N-Acetyl-D-galactosaminyl-(N-acetylneuraminyl)-D-galactosyl-D-glucosylceramide + D-Galactose (R04633, EC 3.2.1.23). Catalysed by beta-galactosidase: 120013285.
* N-Acetyl-D-galactosaminyl-(N-acetylneuraminyl)-D-galactosyl-D-glucosylceramide <=> GM3. N-Acetyl-D-galactosaminyl-(N-acetylneuraminyl)-D-galactosyl-D-glucosylceramide + H2O <=> GM3 + N-Acetyl-D-galactosamine (R04586, EC 3.2.1.52). Catalysed by hexosaminidase: 119981008, 120007841, 120012168, 120013634, 120014388.
* 5-Hydroxyindoleacetaldehyde <=> 5-Hydroxyindoleacetate. 5-Hydroxyindoleacetaldehyde + NAD+ + H2O <=> 5-Hydroxyindoleacetate + H+ + NADH (R04903, EC 1.2.1.3). Catalysed by aldehyde dehydrogenase (NAD+): 119994633, 119997415, 119999292, 120001825, 120015868, 120016818, 120017045, 120017105; aldehyde dehydrogenase family 7 member A1: 119984486.
* 5-Hydroxykynurenamine <=> 5-Hydroxykynurenine. 5-Hydroxykynurenamine + CO2 <=> 5-Hydroxykynurenine (R04909, EC 4.1.1.28). Catalysed by aromatic-L-amino-acid/L-tryptophan decarboxylase: 119990777, 120013678, 120013766.
* L-Selenocysteine <=> L-Selenocystathionine. O-Phosphorylhomoserine + L-Selenocysteine <=> L-Selenocystathionine + Orthophosphate (R04944, EC 2.5.1.48). Catalysed by cystathionine gamma-synthase: 120016145.
* L-Selenocystathionine <=> Selenohomocysteine. L-Selenocystathionine + H2O <=> Selenohomocysteine + Ammonia + Pyruvate (R04941, EC 4.4.1.13). Catalysed by cysteine-S-conjugate beta-lyase: 119998353, 120012452.
* Selenohomocysteine <=> L-Selenomethionine. Selenohomocysteine + 5-Methyltetrahydropteroyltri-L-glutamate <=> L-Selenomethionine + Tetrahydropteroyltri-L-glutamate (R09365, EC 2.1.1.14). Catalysed by 5-methyltetrahydropteroyltriglutamate--homocysteine methyltransferase: 119991325, 119991340, 120001794, 120001795, 120012878.
* L-Selenomethionine <=> Methaneselenol. L-Selenomethionine + H2O <=> Methaneselenol + Ammonia + 2-Oxobutanoate (R04770, EC 4.4.1.11). Catalysed by methionine-gamma-lyase: 119980500.
* L-Selenomethionine <=> Se-Methylselenomethionine. S-Adenosyl-L-methionine + L-Selenomethionine <=> S-Adenosyl-L-homocysteine + Se-Methylselenomethionine (R04772, EC 2.1.1.12). Catalysed by methionine S-methyltransferase: 120003965.
* L-Selenomethionine <=> Selenomethionyl-tRNA(Met). ATP + L-Selenomethionine + tRNA(Met) <=> AMP + Diphosphate + Selenomethionyl-tRNA(Met) (R04773, EC 6.1.1.10). Catalysed by methionyl-tRNA synthetase: 120004790, 120007842, 120011260.
* L-Selenocysteine <=> L-Selenocystathionine. O-Succinyl-L-homoserine + L-Selenocysteine <=> L-Selenocystathionine + Succinate (R04946, EC 2.5.1.48). Catalysed by cystathionine gamma-synthase: 120016145.
* GA1 <=> GA2. GA1 + H2O <=> GA2 + D-Galactose (R05112, EC 3.2.1.23). Catalysed by beta-galactosidase: 120013285.
* GA2 <=> Lactosylceramide. GA2 + H2O <=> Lactosylceramide + N-Acetyl-D-galactosamine (R03492, EC 3.2.1.52). Catalysed by hexosaminidase: 119981008, 120007841, 120012168, 120013634, 120014388.
* Guanosine 3'-phosphate <=> Guanosine. Guanosine 3'-phosphate + H2O <=> Guanosine + Orthophosphate (R02148, EC 3.1.3.6). Catalysed by 5'/3'-nucleotidase: 119998910, 120001563, 120004592, 120014603.
* trans-3-Chloroacrylic acid <=> trans-3-Chloroallyl aldehyde. trans-3-Chloroallyl aldehyde + H2O <=> trans-3-Chloroacrylic acid + 2 H+ (R05237, EC 1.2.1.3). Catalysed by aldehyde dehydrogenase (NAD+): 119994633, 119997415, 119999292, 120001825, 120015868, 120016818, 120017045, 120017105.
* trans-3-Chloroallyl aldehyde <=> trans-3-Chloro-2-propene-1-ol. trans-3-Chloro-2-propene-1-ol + NAD+ <=> trans-3-Chloroallyl aldehyde + NADH + H+ (R05233, EC 1.1.1.1). Catalysed by alcohol dehydrogenase: 119981462, 119981464, 119999872; S-(hydroxymethyl)glutathione dehydrogenase / alcohol dehydrogenase: 119999615, 120006873, 120009086, 120009088, 120009089, 120009090, 120009091, 120009893, 120010359.
* cis-3-Chloroacrylic acid <=> cis-3-Chloroallyl aldehyde. cis-3-Chloroallyl aldehyde + H2O <=> cis-3-Chloroacrylic acid + 2 H+ (R05238, EC 1.2.1.3). Catalysed by aldehyde dehydrogenase (NAD+): 119994633, 119997415, 119999292, 120001825, 120015868, 120016818, 120017045, 120017105.
* cis-3-Chloroallyl aldehyde <=> cis-3-Chloro-2-propene-1-ol. cis-3-Chloro-2-propene-1-ol + NAD+ <=> cis-3-Chloroallyl aldehyde + NADH + H+ (R05234, EC 1.1.1.1). Catalysed by alcohol dehydrogenase: 119981462, 119981464, 119999872; S-(hydroxymethyl)glutathione dehydrogenase / alcohol dehydrogenase: 119999615, 120006873, 120009086, 120009088, 120009089, 120009090, 120009091, 120009893, 120010359.
* Chloroacetic acid <=> Chloroacetaldehyde. Chloroacetaldehyde + NAD+ + H2O <=> Chloroacetic acid + NADH + H+ (R05286, EC 1.2.1.3). Catalysed by aldehyde dehydrogenase (NAD+): 119994633, 119997415, 119999292, 120001825, 120015868, 120016818, 120017045, 120017105.
* cis-2-Chloro-4-carboxymethylenebut-2-en-1,4-olide <=> 2-Chloromaleylacetate. cis-2-Chloro-4-carboxymethylenebut-2-en-1,4-olide + H2O <=> 2-Chloromaleylacetate (R05511, EC 3.1.1.45). Catalysed by carboxymethylenebutenolidase: 119982055, 120007002.
* 1-Phosphatidyl-1D-myo-inositol 3,5-bisphosphate <=> 1-Phosphatidyl-1D-myo-inositol 3-phosphate. ATP + 1-Phosphatidyl-1D-myo-inositol 3-phosphate <=> ADP + 1-Phosphatidyl-1D-myo-inositol 3,5-bisphosphate (R05802, EC 2.7.1.150). Catalysed by 1-phosphatidylinositol-3-phosphate 5-kinase: 119984423, 119993827, 119997768, 120002042, 120006648, 120008607.
* L-Allothreonine <=> Glycine. L-Allothreonine <=> Glycine + Acetaldehyde (R06171, EC 4.1.2.48). Catalysed by threonine aldolase: 120008542.
* 1-(1-Alkenyl)-sn-glycero-3-phosphoethanolamine <=> O-1-Alk-1-enyl-2-acyl-sn-glycero-3-phosphoethanolamine. O-1-Alk-1-enyl-2-acyl-sn-glycero-3-phosphoethanolamine + H2O <=> 1-(1-Alkenyl)-sn-glycero-3-phosphoethanolamine + Carboxylate (R07379, EC 3.1.1.4). Catalysed by secretory phospholipase A2: 120006318; TAG lipase / steryl ester hydrolase / phospholipase A2 / LPA acyltransferase: 119995164, 119998351.
* Teasterone <=> Cathasterone. Cathasterone + Oxygen + Reduced acceptor <=> Teasterone + H2O + Acceptor (R07431, EC 1.14.-.-). Catalysed by 3-epi-6-deoxocathasterone 23-monooxygenase: 120013070; 3-epi-6-deoxocathasterone 23-monooxygenase: 120015527.
* Campestanol <=> 6-Deoxocathasterone. Campestanol + Oxygen + [Reduced NADPH---hemoprotein reductase] <=> 6-Deoxocathasterone + [Oxidized NADPH---hemoprotein reductase] + H2O (R07454, EC 1.14.14.178). Catalysed by steroid 22S-hydroxylase: 120011489.
* Typhasterol <=> Castasterone. Typhasterol + NADPH + H+ + Oxygen <=> Castasterone + NADP+ + H2O (R07470, EC 1.14.-.-). Catalysed by typhasterol/6-deoxotyphasterol 2alpha-hydroxylase: 120002722.
* Abscisic acid glucose ester <=> Abscisate. Abscisate + UDP-glucose <=> Abscisic acid glucose ester + UDP (R07575, EC 2.4.1.263). Catalysed by abscisate beta-glucosyltransferase: 120001652.
* 4-Fluoromuconolactone <=> 2-Maleylacetate. 4-Fluoromuconolactone + H2O <=> 2-Maleylacetate + Hydrofluoric acid (R08121, EC 3.1.1.45). Catalysed by carboxymethylenebutenolidase: 119982055, 120007002.
* 9-cis-Retinol <=> 9-cis-Retinal. 9-cis-Retinol + NADP+ <=> 9-cis-Retinal + NADPH + H+ (R08383, EC 1.1.1.-). Catalysed by dehydrogenase/reductase SDR family member 4: 119989692; retinol dehydrogenase 12: 119992774.
* N-Acetyl-D-galactosamine <=> N-Acetyl-alpha-D-galactosamine 1-phosphate. N-Acetyl-D-galactosamine + ATP <=> N-Acetyl-alpha-D-galactosamine 1-phosphate + ADP (R08967, EC 2.7.1.157). Catalysed by N-acetylgalactosamine kinase: 120015657.
* Chlorophyll b <=> Chlorophyllide b. Chlorophyllide b + Phytyl diphosphate <=> Chlorophyll b + Diphosphate (R09067, EC 2.5.1.62). Catalysed by chlorophyll/bacteriochlorophyll a synthase: 119984598.
* Chlorophyll b <=> Chlorophyllide b. Chlorophyll b + H2O <=> Chlorophyllide b + Phytol (R09068, EC 3.1.1.14). Catalysed by chlorophyllase: 120000993.
* 7(1)-Hydroxychlorophyll a <=> Chlorophyll a. 7(1)-Hydroxychlorophyll a + 2 Reduced ferredoxin + 2 H+ <=> Chlorophyll a + 2 Oxidized ferredoxin + H2O (R09071, EC 1.17.7.2). Catalysed by 7-hydroxymethyl chlorophyll a reductase: 120012710.
* Links Long-chain acyl-CoA and CoA. Long-chain acyl-CoA + H2O <=> Long-chain fatty acid + CoA (R09450, EC 3.1.2.2). Catalysed by acyl-coenzyme A thioesterase 1/2/4: 119982909.
* Leukotriene C4 <=> Leukotriene D4. Leukotriene C4 + H2O <=> Leukotriene D4 + L-Glutamate (R09875, EC 3.4.19.14). Catalysed by gamma-glutamyltranspeptidase / glutathione hydrolase / leukotriene-C4 hydrolase: 119987646, 119993863.
* Linamarin <=> Acetone cyanohydrin. Linamarin + H2O <=> Acetone cyanohydrin + beta-D-Glucose (R10040, EC 3.2.1.21). Catalysed by beta-glucosidase: 119983172, 119983482, 119989099, 119990218, 119995986, 120002977, 120006844, 120016554, 120016555; beta-glucosidase: 119988021, 120001730, 120014901.
* Very-long-chain (3R)-3-hydroxyacyl-CoA <=> Very-long-chain 3-oxoacyl-CoA. Very-long-chain (3R)-3-hydroxyacyl-CoA + NADP+ <=> Very-long-chain 3-oxoacyl-CoA + NADPH + H+ (R10826, EC 1.1.1.330). Catalysed by 17beta-estradiol 17-dehydrogenase / very-long-chain 3-oxoacyl-CoA reductase: 119999614, 120000616.
* Very-long-chain (3R)-3-hydroxyacyl-CoA <=> Very-long-chain trans-2,3-dehydroacyl-CoA. Very-long-chain (3R)-3-hydroxyacyl-CoA <=> Very-long-chain trans-2,3-dehydroacyl-CoA + H2O (R10827, EC 4.2.1.134). Catalysed by very-long-chain (3R)-3-hydroxyacyl-CoA dehydratase: 120013530.
* 1-Phosphatidyl-1D-myo-inositol 3,5-bisphosphate <=> 1-Phosphatidyl-1D-myo-inositol 5-phosphate. 1-Phosphatidyl-1D-myo-inositol 3,5-bisphosphate + H2O <=> 1-Phosphatidyl-1D-myo-inositol 5-phosphate + Orthophosphate (R10928, EC 3.1.3.95). Catalysed by myotubularin-related protein 1/2: 119989182.
* (S)-2-Aminobutanoate <=> 2-Oxobutanoate. (S)-2-Aminobutanoate + 2-Oxoglutarate <=> 2-Oxobutanoate + L-Glutamate (R10991, EC 2.6.1.42). Catalysed by branched-chain amino acid aminotransferase: 119987172, 119998666, 120008930, 120009023, 120011535, 120011537, 120011724.
* (S)-2-Aminobutanoate <=> 2-Oxobutanoate. L-Alanine + 2-Oxobutanoate <=> Pyruvate + (S)-2-Aminobutanoate (R10992, EC 2.6.1.44). Catalysed by alanine-glyoxylate transaminase / (R)-3-amino-2-methylpropionate-pyruvate transaminase: 119986541, 119990079, 120013516.
* (S)-2-Aminobutanoate <=> gamma-L-Glutamyl-L-2-aminobutyrate. ATP + L-Glutamate + (S)-2-Aminobutanoate <=> ADP + Orthophosphate + gamma-L-Glutamyl-L-2-aminobutyrate (R10993, EC 6.3.2.2). Catalysed by glutamate---cysteine ligase: 119981379, 119986864.
* gamma-L-Glutamyl-L-2-aminobutyrate <=> Ophthalmate. ATP + gamma-L-Glutamyl-L-2-aminobutyrate + Glycine <=> ADP + Orthophosphate + Ophthalmate (R10994, EC 6.3.2.3). Catalysed by glutathione synthase: 120009293.
* 1-Phosphatidyl-1D-myo-inositol 3,5-bisphosphate <=> 1-Phosphatidyl-1D-myo-inositol 3-phosphate. 1-Phosphatidyl-1D-myo-inositol 3,5-bisphosphate + H2O <=> 1-Phosphatidyl-1D-myo-inositol 3-phosphate + Orthophosphate (R12124, EC 3.1.3.-). Catalysed by phosphatidylinositol 3,5-bisphosphate 5-phosphatase: 119993153.
* Polyprenol <=> Dolichol. Dolichol + NADP+ <=> Polyprenol + NADPH + H+ (R12299, EC 1.3.1.94). Catalysed by 3-oxo-5-alpha-steroid 4-dehydrogenase 3 / polyprenol reductase: 119989253.
* Dolichol <=> Dolichyl phosphate. CTP + Dolichol <=> CDP + Dolichyl phosphate (R01018, EC 2.7.1.108). Catalysed by dolichol kinase: 120002420, 120004937.
* Dolichal <=> ditrans,polycis-Polyprenal. Dolichal + NADP+ <=> ditrans,polycis-Polyprenal + NADPH + H+ (R13444, EC 1.3.1.94). Catalysed by 3-oxo-5-alpha-steroid 4-dehydrogenase 3 / polyprenol reductase: 119989253.
* C22972 <=> C22966 + Hexadecanoic acid. C22972 + H2O <=> C22966 + Hexadecanoic acid (R12687, EC 3.-.-.-). Catalysed by GPI inositol-deacylase: 119980510.
* C22966 <=> C22967. C22966 + H2O <=> C22967 + Unsaturated fatty acid (R13395, EC 3.1.1.-). Catalysed by post-GPI attachment to proteins factor 3: 119984181, 119985810, 119988586, 119990244.
* Daidzin <=> Daidzein. Daidzin + H2O <=> Daidzein + beta-D-Glucose (R13051, EC 3.2.1.21). Catalysed by beta-glucosidase: 119988021, 120001730, 120014901.
* Acyl-[acyl-carrier protein] + Malonyl-[acyl-carrier protein] <=> 3-Oxoacyl-[acyl-carrier protein] + CO2 + Acyl-carrier protein (R02768, EC 2.3.1.179). Catalysed by 3-oxoacyl-[acyl-carrier-protein] synthase II: 120003563.

Other genes on the map:
* 119991096: cytochrome b-c1 complex subunit Rieske-4, mitochondrial-like [K00411; EC 7.1.1.8]
* 119993858: cytochrome b-c1 complex subunit Rieske-4, mitochondrial-like [K00411; EC 7.1.1.8]
* 119999315: cytochrome b-c1 complex subunit Rieske-4, mitochondrial-like [K00411; EC 7.1.1.8]
* 119990538: cytochrome c1-2, heme protein, mitochondrial [K00413]
* 119996378: cytochrome b-c1 complex subunit 6-like [K00416]
* 120003485: cytochrome b-c1 complex subunit 6-like [K00416]
* 119996287: cytochrome b-c1 complex subunit 7-2, mitochondrial-like isoform X1 [K00417]
* 119993670: ATP synthase subunit b', chloroplastic [K02109]
* 119997144: F-type H+-transporting ATPase subunit c [K02110]
* 119991415: F-type H+/Na+-transporting ATPase subunit alpha [K02111; EC 7.1.2.2, 7.2.2.1]
* 119982851: ATP synthase delta chain, chloroplastic [K02113]
* 119998607: F-type H+-transporting ATPase subunit epsilon [K02114]
* 119988981: ATP synthase gamma chain, chloroplastic-like [K02115]
* 119990212: ATP synthase gamma chain, chloroplastic-like [K02115]
* 120012553: F-type H+-transporting ATPase subunit alpha [K02132]
* 119998890: ATP synthase subunit epsilon, mitochondrial [K02135]
* 120016017: ATP synthase subunit gamma, mitochondrial [K02136]
* 119989406: ATP synthase subunit d, mitochondrial-like [K02138]
* 120005787: ATP synthase subunit d, mitochondrial [K02138]
* 119989121: uncharacterized protein LOC119989121 [K02140]
* 119993765: V-type proton ATPase subunit H-like [K02144]
* 120016022: V-type proton ATPase subunit C [K02148]
* 120016759: V-type H+-transporting ATPase subunit D [K02149]
* 119986985: V-type proton ATPase subunit E2-like [K02150]
* 120016459: V-type proton ATPase subunit E-like [K02150]
* 119997631: V-type proton ATPase 16 kDa proteolipid subunit-like isoform X1 [K02155]
* 120003407: cytochrome c oxidase assembly protein COX11, mitochondrial isoform X1 [K02258]
* 119985910: cytochrome c oxidase copper chaperone 2-like [K02260]
* 119997557: cytochrome c oxidase subunit 5b-1, mitochondrial-like [K02265]
* 119994783: cytochrome c oxidase subunit 6a, mitochondrial-like isoform X1 [K02266]
* 120000791: cytochrome c oxidase subunit 6b-3-like [K02267]
* 120009128: cytochrome c oxidase subunit 6b-1-like isoform X1 [K02267]
* 119981959: cytochrome b6 [K02635]
* 119995825: photosystem II cytochrome b559 subunit alpha [K02707]
* 119996555: photosystem II 22kDa protein [K03542]
* 120010197: NADH dehydrogenase [ubiquinone] iron-sulfur protein 4, mitochondrial-like [K03937]
* 120011836: NADH dehydrogenase [ubiquinone] 1 alpha subcomplex subunit 1-like [K03945]
* 120015160: NADH dehydrogenase [ubiquinone] 1 alpha subcomplex subunit 8-B-like [K03952]
* 120011566: NADH dehydrogenase (ubiquinone) 1 alpha subcomplex subunit 9 [K03953]
* 119998222: NADH dehydrogenase [ubiquinone] 1 beta subcomplex subunit 7-like [K03963]
* 119998330: NADH dehydrogenase [ubiquinone] 1 beta subcomplex subunit 7-like [K03963]
* 120011954: NADH dehydrogenase [ubiquinone] 1 beta subcomplex subunit 7 [K03963]
* 120009170: GPI-anchor transamidase subunit GAA1 [K05289]
* 120009393: GPI-anchor transamidase subunit K [K05290]
* 120000152: GPI-anchor transamidase subunit S [K05291]
* 119987381: GPI-anchor transamidase subunit U [K05293]
* 119982000: cytochrome c [K08738]
* 120007877: cytochrome c-like [K08738]
* 120008112: photosystem II 13kDa protein [K08903]
* 119988598: cytochrome c6 [K08906]
* 120005362: light-harvesting complex I chlorophyll a/b binding protein 1 [K08907]
* 119991041: chlorophyll a-b binding protein 7, chloroplastic-like [K08908]
* 119987092: chlorophyll a-b binding protein 4, chloroplastic-like [K08910]
* 120017181: chlorophyll a-b binding protein 4, chloroplastic [K08910]
* 119999296: light-harvesting complex I chlorophyll a/b binding protein 5 [K08911]
* 119982806: chlorophyll a-b binding protein of LHCII type 1-like [K08912]
* 120015224: chlorophyll a-b binding protein of LHCII type 1-like [K08912]
* 119999384: chlorophyll a-b binding protein 5, chloroplastic [K08913]
* 119987606: chlorophyll a-b binding protein CP29.1, chloroplastic [K08915]
* 119991788: chlorophyll a-b binding protein CP26, chloroplastic [K08916]
* 119991598: NADH dehydrogenase (ubiquinone) 1 alpha subcomplex subunit 12 [K11352]
* 119999430: light-harvesting complex II chlorophyll a/b binding protein 7 [K14172]
* 119990442: photosystem I subunit PsaO [K14332]
* 119992883: alpha-1,4-fucosyltransferase [K14412; EC 2.4.1.65]
* 119982529: prenylcysteine alpha-carboxyl methylesterase [K15889; EC 3.1.1.-]
* 119998383: prenylcysteine alpha-carboxyl methylesterase [K15889; EC 3.1.1.-]
* 120001639: prenylcysteine alpha-carboxyl methylesterase [K15889; EC 3.1.1.-]
* 120011968: prenylcysteine alpha-carboxyl methylesterase [K15889; EC 3.1.1.-]
* 120016562: membrane-bound O-acyltransferase gup1 [K25162]

Modules complete in this genome:
* Lysine biosynthesis, DAP aminotransferase pathway, aspartate => lysine (M00527)
* Jasmonic acid biosynthesis (M00113)
* Valine/isoleucine biosynthesis, pyruvate => valine / 2-oxobutanoate => isoleucine (M00019)
* Serine biosynthesis, glycerate-3P => serine (M00020)
* Cysteine biosynthesis, serine => cysteine (M00021)
* Shikimate pathway, phosphoenolpyruvate + erythrose-4P => chorismate (M00022)
* Tryptophan biosynthesis, chorismate => tryptophan (M00023)
* GABA (gamma-Aminobutyrate) shunt (M00027)
* Riboflavin biosynthesis, plants and bacteria, GTP => riboflavin/FMN/FAD (M00125)
* Ethylene biosynthesis, methionine => ethylene (M00368)
* C10-C20 isoprenoid biosynthesis, bacteria (M00364)
* C10-C20 isoprenoid biosynthesis, plants (M00366)
* Histidine biosynthesis, PRPP => histidine (M00026)
* Ornithine biosynthesis, glutamate => ornithine (M00028)
* Pyrimidine degradation, uracil => beta-alanine, thymine => 3-aminoisobutanoate (M00046)
* De novo purine biosynthesis, PRPP + glutamine => IMP (M00048)
* Adenine ribonucleotide biosynthesis, IMP => ADP,ATP (M00049)
* Guanine ribonucleotide biosynthesis, IMP => GDP,GTP (M00050)
* Pyrimidine ribonucleotide biosynthesis, UMP => UDP/UTP,CDP/CTP (M00052)
* Inositol phosphate metabolism, Ins(1,3,4)P3 => phytate (M00132)
* Polyamine biosynthesis, arginine => ornithine => putrescine (M00134)
* Deoxyribonucleotide biosynthesis, ADP/GDP/CDP/UDP => dATP/dGTP/dCTP/dUTP (M00053)
* Methionine salvage pathway (M00034)
* Leucine degradation, leucine => acetoacetate + acetyl-CoA (M00036)
* beta-Oxidation, acyl-CoA synthesis (M00086)
* Flavanone biosynthesis, phenylalanine => naringenin (M00137)
* N-glycan precursor biosynthesis (M00055)
* Monolignol biosynthesis, phenylalanine/tyrosine => monolignol (M00039)
* Citrate cycle, first carbon oxidation, oxaloacetate => 2-oxoglutarate (M00010)
* Citrate cycle, second carbon oxidation, 2-oxoglutarate => oxaloacetate (M00011)
* Glyoxylate cycle (M00012)
* Glycolysis, core module involving three-carbon compounds (M00002)
* Gluconeogenesis, oxaloacetate => fructose-6P (M00003)
* PRPP biosynthesis, ribose-5P => PRPP (M00005)
* Pentose phosphate pathway, oxidative phase, glucose-6P => ribulose-5P (M00006)
* Glycolysis (Embden-Meyerhof pathway), glucose => pyruvate (M00001)
* Abscisic acid biosynthesis, plants, 9'-cis-neoxanthin/9-cis-violaxanthin => abscisic acid (M00372)
* Glutathione biosynthesis, glutamate => glutathione (M00118)
* Pentose phosphate pathway, non-oxidative phase, fructose-6P => ribose-5P (M00007)
* Proline biosynthesis, glutamate => proline (M00015)
* Methionine biosynthesis, aspartate => homoserine => methionine (M00017)
* Threonine biosynthesis, aspartate => homoserine => threonine (M00018)
* Heme biosynthesis, plants and bacteria, glutamate => heme (M00121)
* Biotin biosynthesis, pimeloyl-ACP/CoA => biotin (M00123)
* C5 isoprenoid biosynthesis, mevalonate pathway (M00095)
* C5 isoprenoid biosynthesis, non-mevalonate pathway (M00096)
* Lycopene biosynthesis, geranylgeranyl-PP => lycopene (M00097)
* Acylglycerol degradation (M00098)
* Sphingosine biosynthesis (M00099)
* Sphingosine degradation (M00100)
* C4-dicarboxylic acid cycle, phosphoenolpyruvate carboxykinase type (M00170)
* C4-dicarboxylic acid cycle, NAD - malic enzyme type (M00171)
* C4-dicarboxylic acid cycle, NADP - malic enzyme type (M00172)
* UDP-Glc biosynthesis, Glc => UDP-Glc (M00549)
* Betaine biosynthesis, choline => betaine (M00555)
* Glycine cleavage system (M00621)
* Assimilatory nitrate reduction, nitrate => ammonia (M00531)
* N-glycosylation by oligosaccharyltransferase (M00072)
* N-glycan precursor trimming (M00073)
* Isoleucine biosynthesis, threonine => 2-oxobutanoate => isoleucine (M00570)
* Leucine biosynthesis, 2-oxoisovalerate => 2-oxoisocaproate (M00432)
* Pectin degradation (M00081)
* Fatty acid biosynthesis, elongation (M00083)
* CAM (Crassulacean acid metabolism), dark (M00168)
* Pyruvate oxidation, pyruvate => acetyl-CoA (M00307)
* beta-Oxidation (M00087)
* Triacylglycerol biosynthesis (M00089)
* Phosphatidylethanolamine (PE) biosynthesis, ethanolamine => PE (M00092)
* Ceramide biosynthesis (M00094)
* CAM (Crassulacean acid metabolism), light (M00169)
* Arginine biosynthesis, ornithine => arginine (M00844)
* Glycogen biosynthesis, glucose-1P => glycogen/starch (M00854)
* Lipoic acid biosynthesis, plants and bacteria, octanoyl-ACP => dihydrolipoyl-E2/H (M00881)
* Lipoic acid biosynthesis, eukaryotes, octanoyl-ACP => dihydrolipoyl-H (M00882)
* Molybdenum cofactor biosynthesis, GTP => molybdenum cofactor (M00880)
* UDP-GlcNAc biosynthesis, eukaryotes, Fru-6P => UDP-GlcNAc (M00892)
* Pyrimidine deoxyribonucleotide biosynthesis, UDP => dTTP (M00938)
* Gibberellin A12 biosynthesis, plants, GAPP => GA12 (M00927)
* Proline metabolism (M00972)
* Phytosterol biosynthesis, squalene 2,3-epoxide => campesterol/sitosterol (M00917)
* Phylloquinone biosynthesis, chorismate (+ phytyl-PP) => phylloquinol (M00932)
* Plastoquinone biosynthesis, homogentisate + solanesyl-PP => plastoquinol (M00933)
* Thiamine salvage pathway, HMP/HET => TMP (M00899)
* UDP-L-Ara biosynthesis, L-Ala => UDP-L-Ala (M00998)
* GDP-L-Fuc biosynthesis, GDP-Man => GDP-L-Fuc (M01016)
* UDP-Xyl/L-Ara biosynthesis, UDP-Glc => UDP-Xyl => UDP-L-Ala (M00997)
* Lutein biosynthesis, plants, lycopene => lutein (M01040)
* UDP-GlcA/GalA biosynthesis, UDP-Glc => UDP-GlcA => UDP-GalA (M00999)
* Sulfoquinovosyldiacylglycerol (SQDG) biosynthesis, glucose-1P => SQDG (M01048)
* UDP-L-Rha biosynthesis, UDP-Glc => UDP-L-Rha (M01021)
* UDP-GlcA biosynthesis, myo-inositol => GlcA => UDP-GlcA (M00994)
* Xanthophyll cycle (M01046)
* UDP-GlcNAc biosynthesis, GlcNAc => UDP-GlcNAc (M01003)
* GDP-Man biosynthesis, Man => GDP-Man (M01015)
* Assimilatory sulfate reduction, plants, sulfate => H2S (M00987)
* Zeaxanthin biosynthesis, lycopene => beta-carotene => zeaxanthin (M01045)
* GDP-L-Fuc biosynthesis, L-Fuc => GDP-L-Fuc (M01001)
* GDP-Man biosynthesis, Fru-6P => GDP-Man (M01000)
